Pathway: Sulfur cycle - Methylorubrum extorquens AM1
KEGG pathway mea01320
Organism: Methylorubrum extorquens AM1 (Prokaryotes > Bacteria > Alphaproteobacteria > Methylorubrum)
The steps and any description are KEGG's general ones. This genome's genes are matched to them by orthology.
Class: Pathway map

[Assimilatory sulfate reduction, sulfate => H2S (module M00176, partly present)]
1) Sulfate => Adenylyl sulfate. ATP + Sulfate <=> Diphosphate + Adenylyl sulfate (R00529, EC 2.7.7.4). Catalysed by sulfate adenylyltransferase subunit 1: cysN (Mex_1p2228); sulfate adenylyltransferase subunit 2: cysD (Mex_1p2229).
2) Adenylyl sulfate => 3'-Phosphoadenylyl sulfate. Reaction R00509. No gene is listed for this step.
3) 3'-Phosphoadenylyl sulfate => Sulfite. Thioredoxin + 3'-Phosphoadenylyl sulfate <=> Thioredoxin disulfide + Sulfite + Adenosine 3',5'-bisphosphate (R02021, EC 1.8.4.8). Catalysed by phosphoadenosine phosphosulfate reductase: cysH (Mex_1p2230).
4) Sulfite => Hydrogen sulfide. Hydrogen sulfide + 3 NADP+ + 3 H2O <=> Sulfite + 3 NADPH + 3 H+ (R00858, EC 1.8.1.2). Catalysed by sulfite reductase (NADPH) flavoprotein alpha-component: cysJ (Mex_1p2232), Mex_1p4939; sulfite reductase (NADPH) hemoprotein beta-component: cysI (Mex_1p2233).

[Further reactions]
Thiosulfate => Tetrathionate. 2 Thiosulfate + 2 Ferricytochrome c <=> Tetrathionate + 2 Ferrocytochrome c (R00029, EC 1.8.2.2). Catalysed by thiosulfate dehydrogenase: Mex_1p2577.
Thiosulfate => Sulfate. Thiosulfate + 5 H2O + 8 Ferricytochrome c <=> 2 Sulfate + 8 Ferrocytochrome c + 10 H+ (R10151). Catalysed by L-cysteine S-thiosulfotransferase: soxA (Mex_1p2565); L-cysteine S-thiosulfotransferase: soxX (Mex_1p2562); S-sulfosulfanyl-L-cysteine sulfohydrolase: soxB (Mex_1p2566); sulfane dehydrogenase subunit SoxC: soxC (Mex_1p2567), Mex_1p3558; sulfur-oxidizing protein SoxY: conserved hypothetical protein (Mex_1p1704), soxY (Mex_1p2563); sulfur-oxidizing protein SoxZ: soxZ (Mex_1p2564); S-disulfanyl-L-cysteine oxidoreductase SoxD: Mex_1p2568, Mex_1p3559.
Hydrogen sulfide => L-Cysteine. O-Acetyl-L-serine + Hydrogen sulfide <=> L-Cysteine + Acetate (R00897, EC 2.5.1.47). Catalysed by cysteine synthase: cysK (Mex_1p0751), cysK (Mex_1p1278).

[Modules complete in this genome]
Cysteine biosynthesis, serine => cysteine (M00021)
Sulfur oxidation, SOX system, thiosulfate => sulfate (M00595)
